NAD Biosynthesis (SMP0406138)

Organism: Fusobacterium periodonticum 1_1_41FAA
Category: Metabolite Pathway / Metabolic
Propagated by homology from SMP0000849

Summary
Nicotinamide adenine dinucleotide (NAD) can be biosynthesized from L-aspartic acid. This amino acid reacts with oxygen through an L-aspartate oxidase resulting in a hydrogen ion, hydrogen peroxide and an iminoaspartic acid. The latter compound interacts with dihydroxyacetone phosphate through a quinolinate synthase A, resulting in a phosphate, water, and a quinolic acid. Quinolic acid interacts with phosphoribosyl pyrophosphate and hydrogen ion through a quinolinate phosphoribosyltransferase resulting in pyrophosphate, carbon dioxide and nicotinate beta-D-ribonucleotide. The latter is adenylated through an ATP driven nicotinate-mononucleotide adenylyltransferase releasing a pyrophosphate and resulting in a nicotinic acid adenine dinucleotide. Nicotinic acid adenine dinucleotide is processed through an NAD synthetase, NH3-dependent in two different manners. In the first case, Nicotinic acid adenine dinucleotide interacts with ATP, L-glutamine and water through the enzyme and results in hydrogen ion, AMP, pyrophosphate, L-glutamic acid and NAD. In the second case, Nicotinic acid adenine dinucleotide interacts with ATP and ammonium through the enzyme resulting in a pyrophosphate, AMP, hydrogen ion and NAD. NAD then proceeds to regulate its own pathway by repressing L-aspartate oxidase. As a general rule, most prokaryotes utilize the aspartate de novo pathway, in which the nicotinate moiety of NAD is synthesized from aspartate , while in eukaryotes, the de novo pathway starts with tryptophan.